Brassinosteroid biosynthesis in Legionella longbeachae serogroup 1 (strain NSW150)
Subsystem of Path2Models BMID000000140243, a genome-scale metabolic model of Legionella longbeachae serogroup 1 (strain NSW150). It holds 1 reaction and 1 gene.
The model assigns no subsystems; reactions are grouped by the KEGG pathway of their KEGG reaction, so a group may be only a fragment of its pathway. Arrows are two-way because the pipeline did not curate directions.

1. 3-beta-hydroxysteroid dehydrogenase, EC 1.1.1.-, 1.1.1.145
   H(+) + NADH(2-) + campest-4-en-3-one ⇌ campest-4-en-3beta-ol + NAD(+)  (intracellular)
   Genes: MetaCyc_GJAR_576_MONOMER